Porphyrin and chlorophyll metabolism in Rickettsia conorii (strain ATCC VR-613 / Malish 7)
Subsystem of Path2Models BMID000000140624, a genome-scale metabolic model of Rickettsia conorii (strain ATCC VR-613 / Malish 7). It holds 11 reactions and 10 genes.
The model assigns no subsystems; reactions are grouped by the KEGG pathway of their KEGG reaction, so a group may be only a fragment of its pathway. Arrows are two-way because the pipeline did not curate directions.

1. succinyl-CoA:glycine C-succinyltransferase (decarboxylating) (MNXR628_i), EC 2.3.1.37
   H(+) + glycine + succinyl-CoA(5-) ⇌ CoA + CO(2) + 5-aminolevulinate  (intracellular)
   Genes: hemA
   KEGG R00830

2. 5-aminolevulinate hydro-lyase (adding 5-aminolevulinate and cyclizing; porphobilinogen-forming) (MNXR4380_i), EC 4.2.1.24
   H(+) + 2 H2O + porphobilinogen(1-) ⇌ 2 5-aminolevulinate  (intracellular)
   Genes: hemB
   KEGG R00036

3. coproporphyrinogen-III:S-adenosyl-L-methionine oxidoreductase(decarboxylating) (MNXR1273_i), EC 1.3.99.22
   2 CO(2) + 2 5'-deoxyadenosine + protoporphyrinogen(2-) + 2 L-methionine zwitterion ⇌ 2 S-adenosyl-L-methionine + coproporphyrinogen III(4-)  (intracellular)
   Genes: hemW or hemF
   KEGG R06895

4. Coproporphyrinogen:oxygen oxidoreductase(decarboxylating) (MNXR1272_i), EC 1.3.3.3
   2 H(+) + dioxygen + coproporphyrinogen III(4-) ⇌ 2 CO(2) + 2 H2O + protoporphyrinogen(2-)  (intracellular)
   Genes: hemF or hemW
   KEGG R03220

5. Uroporphyrinogen-III carboxy-lyase (MNXR5288_i), EC 4.1.1.37
   4 H(+) + uroporphyrinogen III(8-) ⇌ 4 CO(2) + coproporphyrinogen III(4-)  (intracellular)
   Genes: hemE
   KEGG R03197

6. Uroporphyrinogen I carboxy-lyase (MNXR5289_i), EC 4.1.1.37
   4 H(+) + uroporphyrinogen I ⇌ 4 CO(2) + coproporphyrinogen I  (intracellular)
   Genes: hemE
   KEGG R04972

7. protoheme IX farnesyltransferase (MNXR55622_i), EC 2.5.1.-
   H2O + heme b + Farnesyl diphosphate ⇌ diphosphate(3-) + ferroheme o  (intracellular)
   Genes: cyoE
   KEGG R07411

8. R07412 (MNXR2936_i)
   ferroheme o ⇌ heme a  (intracellular)
   Genes: RC_RS01745
   KEGG R07412

9. L-glutamate:tRNA(Glu) ligase (AMP-forming) (MNXR48752_i), EC 6.1.1.17, 6.1.1.24
   ATP + L-glutamate + tRNA(Glu) ⇌ diphosphate(3-) + AMP + L-glutamyl-tRNA(Glu)  (intracellular)
   Genes: gltX or gltX
   KEGG R05578

10. protoheme ferro-lyase (protoporphyrin-forming) (MNXR55401_i), EC 4.99.1.1
   2 H(+) + heme b ⇌ Fe(2+) + Protoporphyrin  (intracellular)
   Genes: hemH
   KEGG R00310

11. porphobilinogen:(4-[2-carboxyethyl]-3-[carboxymethyl]pyrrol-2-yl)methyltransferase (hydrolysing) (MNXR2980_i), EC 2.5.1.61, 4.2.1.24, 4.3.1.8
   H2O + 4 porphobilinogen(1-) ⇌ 4 NH4(+) + preuroporphyrinogen(8-)  (intracellular)
   Genes: hemC
   KEGG R00084

Genes: hemA, hemW, hemF, cyoE, hemH, hemE, hemC, hemB, gltX, RC_RS01745